One subsystem of Gut microbiome atlas model msp_0065, a genome-scale metabolic model of [Ruminococcus] sp. CAG:17 / Blautia sp. 2789STDY5608880 (metagenomic species pangenome msp_0065): 26 reactions.
The model file names no subsystems; reactions are grouped by the subsystem or pathway that their identifiers have in BiGG, VMH, KEGG or MetaCyc, so a group may be only a fragment of its pathway.

1. serine O-acetyltransferase, EC 2.3.1.30
   Acetyl-CoA + L-Serine -> CoA + O-Acetyl-L-serine  (cytosol)

2. O3-Acetyl-L-serine acetate-lyase (adding hydrogen sulfide), EC 2.5.1.47, 2.5.1.65, 4.2.99.8
   H2S + O-Acetyl-L-serine -> Acetate + H+ + L-Cysteine  (cytosol)

3. O-Acetyl-L-homoserine succinate-lyase (adding cysteine), EC 2.5.1.49, 4.2.99.9
   L-Cysteine + O-Acetyl-L-homoserine <-> Acetate + Cystathionine  (cytosol)

4. L-Cysteine L-homocysteine-lyase (deaminating), EC 4.1.99.1, 4.4.1.1, 4.4.1.8
   H2O + L-Cysteine -> NH3 + Pyruvate + H2S  (cytosol)

5. L-Cystine Lysteine-lyase (deaminating), EC 4.4.1.1, 4.4.1.8
   H2O + L-Cystine <-> NH3 + Pyruvate + Thiocysteine  (cytosol)

6. O-Acetyl-L-homoserine acetate-lyase (adding methanethiol), EC 2.5.1.49, 4.2.99.8, 4.2.99.10
   H2S + O-Acetyl-L-homoserine -> Acetate + H+ + Homocysteine  (cytosol)

7. S-Adenosyl-L-methionine:L-homocysteine S-methyltransferase, EC 2.1.1.10
   S-Adenosyl-L-methionine + Homocysteine -> S-Adenosyl-homocysteine + L-Methionine + H+  (cytosol)

8. S-Adenosyl-L-homocysteine homocysteinylribohydrolase, EC 3.2.2.9
   H2O + S-Adenosyl-homocysteine <-> Adenine + S-Ribosylhomocysteine  (cytosol)

9. Methylthioadenosine methylthioribohydrolase, EC 3.2.2.16, 3.2.2.9
   H2O + 5-Methylthioadenosine <-> Adenine + 5-Methylthio-D-ribose  (cytosol)

10. ATP:L-methione S-adenosyltransferase, EC 2.5.1.6
   H2O + ATP + L-Methionine <-> Phosphate + PPi + S-Adenosyl-L-methionine  (cytosol)

11. S-Adenosyl-L-methionine:DNA (cytosine-5-)-methyltransferase, EC 2.1.1.37
   S-Adenosyl-L-methionine + DNA cytosine -> S-Adenosyl-homocysteine + H+ + DNA 5-methylcytosine  (cytosol)

12. L-Methionine methanethiol-lyase (deaminating), EC 4.4.1.11
   H2O + L-Methionine <-> NH3 + 2-Oxobutyrate + MTTL  (cytosol)

13. 5-Methyltetrahydrofolate:L-homocysteine S-methyltransferase, EC 2.1.1.13, 2.1.1.14
   5-Methyltetrahydrofolate + Homocysteine -> L-Methionine + Tetrahydrofolate  (cytosol)

14. O-Succinyl-L-homoserine succinate-lyase (adding cysteine), EC 2.5.1.48, 4.2.99.9, 2.5.1.-
   H2S + O-Succinyl-L-homoserine -> Succinate + H+ + Homocysteine  (cytosol)

15. L-Cysteine:2-oxoglutarate aminotransferase, EC 2.6.1.3, 2.6.1.1
   2-Oxoglutarate + L-Cysteine <-> L-Glutamate + Mercaptopyruvate  (cytosol)

16. L-Cysteate:2-oxoglutarate aminotransferase, EC 2.6.1.1
   2-Oxoglutarate + L-Cysteate <-> L-Glutamate + 3-Sulfopyruvate  (cytosol)

17. 3-Sulfino-L-alanine:2-oxoglutarate aminotransferase, EC 2.6.1.1
   L-Glutamate + 3-Sulfinopyruvate -> 2-Oxoglutarate + 3-Sulfinoalanine  (cytosol)

18. (R)-2-hydroxyacid:NAD+ oxidoreductase, EC 1.1.1.272
   NADH + H+ + 3-Sulfopyruvate -> NAD + (2R)-3-Sulfolactate  (cytosol)

19. 3-Mercaptolactate:NAD+ oxidoreductase, EC 1.1.1.27
   NADH + H+ + Mercaptopyruvate -> NAD + 3-Mercaptolactate  (cytosol)

20. L-Serine hydro-lyase (deaminating), EC 4.3.1.17
   L-Serine <-> H2O + Dehydroalanine  (cytosol)

21. Acetyl-CoA:L-homoserine O-acetyltransferase, EC 2.3.1.31
   Acetyl-CoA + L-Homoserine -> CoA + O-Acetyl-L-homoserine  (cytosol)

22. O-Acetyl-L-homoserine acetate-lyase (adding methanethiol), EC 2.5.1.49
   H2S2O3 + O-Acetyl-L-homoserine + trdrd -> Acetate + Sulfite + Homocysteine + trdox  (cytosol)

23. Succinyl-CoA:L-homoserine O-succinyltransferase, EC 2.3.1.46
   Succinyl-CoA + L-Homoserine -> CoA + O-Succinyl-L-homoserine  (cytosol)

24. O-Succinyl-L-homoserine succinate-lyase (adding cysteine), EC 2.5.1.48, 4.2.99.9
   H2O + O-Succinyl-L-homoserine -> NH3 + Succinate + H+ + 2-Oxobutyrate  (cytosol)

25. S-Adenosylmethioninamine:putrescine 3-aminopropyltransferase, EC 2.5.1.16
   Putrescine + S-Adenosylmethioninamine -> H+ + 5-Methylthioadenosine + Spermidine  (cytosol)

26. S-Adenosylmethioninamine:putrescine 3-aminopropyltransferase, EC 2.5.1.16, 2.5.1.22
   Spermidine + S-Adenosylmethioninamine -> H+ + 5-Methylthioadenosine + Spermine  (cytosol)

Subsystem: Cysteine and methionine metabolism